One subsystem of SRR9219823.asm1 (Gibbons-Lab/2021_microbiome_course_data), a genome-scale metabolic model of an organism or community that the file does not name: 31 reactions and 35 genes.
The model file names no subsystems; reactions are grouped by the subsystem or pathway that their identifiers have in BiGG, VMH, KEGG or MetaCyc, so a group may be only a fragment of its pathway.

- 5-amino-1-(5-phospho-D-ribosyl)imidazole-4-carboxylate <-> 5-phosphoribosyl-5-carboxyaminoimidazole in the cytosol. Phosphoribosylaminoimidazole carboxylase (mutase rxn) (EC 5.4.99.18), encoded by k141_72_47.
- Aminoimidazole-riboside + ATP -> ADP + 5-amino-1-(5-phospho-D-ribosyl)imidazole + 3 H+ in the cytosol. Aminoimidazole riboside kinase, encoded by k141_59_72.
- 5-amino-1-(5-phospho-D-ribosyl)imidazole + ATP + Bicarbonate -> 5-phosphoribosyl-5-carboxyaminoimidazole + ADP + H+ + Phosphate in the cytosol. Phosphoribosylaminoimidazole carboxylase (EC 6.3.4.18), encoded by k141_72_48.
- L-Aspartate + Carbamoyl phosphate -> N-Carbamoyl-L-aspartate + H+ + Phosphate in the cytosol. Aspartate carbamoyltransferase (EC 2.1.3.2), encoded by k141_47_104 or k141_76_109 or (k141_76_108 and k141_76_109).
- (S)-Dihydroorotate + H2O <-> N-Carbamoyl-L-aspartate + H+ in the cytosol. Dihydroorotase (EC 3.5.2.3), encoded by k141_124_11 or k141_135_13 or k141_76_109 or k141_76_150.
- ATP + L-Glutamine + H2O + UTP -> ADP + CTP + L-Glutamate + 2 H+ + Phosphate in the cytosol. CTP synthase (glutamine) (EC 6.3.4.2), encoded by k141_41_72.
- (S)-Dihydroorotate + Ubiquinone-8 -> Orotate + Ubiquinol-8 in the cytosol. Dihydoorotic acid dehydrogenase (quinone8), encoded by k141_153_7.
- Orotidine 5'-phosphate + Diphosphate <-> Orotate + 5-Phospho-alpha-D-ribose 1-diphosphate in the cytosol. Orotate phosphoribosyltransferase (EC 2.4.2.10), encoded by k141_62_46.
- L-Glutamine + H2O + 5-Phospho-alpha-D-ribose 1-diphosphate -> L-Glutamate + Diphosphate + 5-Phospho-beta-D-ribosylamine in the cytosol. Glutamine phosphoribosyldiphosphate amidotransferase (EC 2.4.2.14), encoded by k141_59_36.
- ATP + Glycine + 5-Phospho-beta-D-ribosylamine <-> ADP + N1-(5-Phospho-D-ribosyl)glycinamide + H+ + Phosphate in the cytosol. Phosphoribosylglycinamide synthase (EC 6.3.4.13), encoded by k141_140_2.
- 10-Formyltetrahydrofolate + N1-(5-Phospho-D-ribosyl)glycinamide <-> N2-Formyl-N1-(5-phospho-D-ribosyl)glycinamide + H+ + 5,6,7,8-Tetrahydrofolate in the cytosol. Phosphoribosylglycinamide formyltransferase (EC 2.1.2.2), encoded by k141_104_137 or k141_140_2 or k141_158_49.
- ATP + N2-Formyl-N1-(5-phospho-D-ribosyl)glycinamide + L-Glutamine + H2O -> ADP + 2-(Formamido)-N1-(5-phospho-D-ribosyl)acetamidine + L-Glutamate + 2 H+ + Phosphate in the cytosol. Phosphoribosylformylglycinamidine synthase (EC 6.3.5.3), encoded by k141_101_16.
- ATP + 2-(Formamido)-N1-(5-phospho-D-ribosyl)acetamidine -> ADP + 5-amino-1-(5-phospho-D-ribosyl)imidazole + H+ + Phosphate in the cytosol. Phosphoribosylaminoimidazole synthase (EC 6.3.3.1), encoded by k141_104_136 or k141_140_2.
- 10-Formyltetrahydrofolate + 5-Amino-1-(5-Phospho-D-ribosyl)imidazole-4-carboxamide <-> 5-Formamido-1-(5-phospho-D-ribosyl)imidazole-4-carboxamide + 5,6,7,8-Tetrahydrofolate in the cytosol. Phosphoribosylaminoimidazolecarboxamide formyltransferase (EC 2.1.2.3), encoded by k141_140_1.
- H2O + IMP <-> 5-Formamido-1-(5-phospho-D-ribosyl)imidazole-4-carboxamide in the cytosol. IMP cyclohydrolase (EC 2.1.2.3, 3.5.4.10), encoded by k141_140_1.
- ATP + Formate + N1-(5-Phospho-D-ribosyl)glycinamide -> ADP + N2-Formyl-N1-(5-phospho-D-ribosyl)glycinamide + H+ + Phosphate in the cytosol. GAR transformylase-T (EC 2.1.2.-), encoded by k141_104_137 or k141_158_49.
- (S)-Dihydroorotate + Menaquinone 8 -> Menaquinol 8 + Orotate in the cytosol. Dihydroorotic acid (menaquinone-8), encoded by k141_153_7.
- (S)-Dihydroorotate + O2 -> Hydrogen peroxide + Orotate in the cytosol. Dihydoorotic acid dehydrogenase  irreversible (EC 1.3.99.11), encoded by k141_102_98 or k141_153_7.
- H+ + Orotidine 5'-phosphate -> CO2 + UMP in the cytosol. Orotidine-5'-phosphate decarboxylase (EC 4.1.1.23), encoded by k141_130_10 or k141_62_46.
- 5-amino-1-(5-phospho-D-ribosyl)imidazole-4-carboxylate + L-Aspartate + ATP -> (S)-2-[5-Amino-1-(5-phospho-D-ribosyl)imidazole-4-carboxamido]succinate + ADP + H+ + Phosphate in the cytosol. Phosphoribosylaminoimidazolesuccinocarboxamide synthase (EC 6.3.2.6), encoded by k141_104_112.
- (S)-2-[5-Amino-1-(5-phospho-D-ribosyl)imidazole-4-carboxamido]succinate <-> 5-Amino-1-(5-Phospho-D-ribosyl)imidazole-4-carboxamide + Fumarate in the cytosol. Adenylosuccinate lyase (EC 4.3.2.2), encoded by k141_135_81.
- N6-(1,2-Dicarboxyethyl)-AMP <-> AMP + Fumarate in the cytosol. Adenylsuccinate lyase (EC 4.3.2.2), encoded by k141_135_81.
- (S)-Dihydroorotate + Fumarate -> Orotate + Succinate in the cytosol. Fumarate dependent DHORD (EC 1.3.98.1), encoded by k141_153_7.
- ATP + Pseudouridine -> ADP + H+ + Pseudouridine 5 phosphate in the cytosol. Pseudouridine kinase, encoded by k141_102_117.
- Alpha-D-Ribose 5-phosphate + Uracil <-> H2O + Pseudouridine 5 phosphate in the cytosol. YUMP synthetase, encoded by k141_102_116 or k141_136_122 or k141_47_80 or (k141_102_135 and k141_116_117 and k141_9_26).
- L-Aspartate + GTP + IMP -> N6-(1,2-Dicarboxyethyl)-AMP + GDP + 2 H+ + Phosphate in the cytosol. Adenylosuccinate synthase (EC 6.3.4.4), encoded by k141_76_41.
- DATP + GMP <-> DADP + GDP in the cytosol. Guanylate kinase  GMPdATP (EC 2.7.4.8), encoded by k141_62_52.
- GMP + 2 H+ + NADPH -> IMP + NADP+ + Ammonium in the cytosol. GMP reductase (EC 1.7.1.7), encoded by k141_47_36.
- H2O + IMP + NAD+ -> H+ + NADH + Xanthosine 5'-phosphate in the cytosol. IMP dehydrogenase (EC 1.1.1.205), encoded by k141_104_146.
- ATP + Ammonium + Xanthosine 5'-phosphate -> AMP + GMP + 2 H+ + Diphosphate in the cytosol. GMP synthase (EC 6.3.5.2), encoded by k141_104_145.
- ATP + L-Glutamine + H2O + Xanthosine 5'-phosphate -> AMP + L-Glutamate + GMP + 2 H+ + Diphosphate in the cytosol. GMP synthase (EC 6.3.5.2), encoded by k141_104_145.

Genes: k141_135_81, k141_76_41, k141_140_1, k141_72_48, k141_72_47, k141_59_72, k141_47_104, k141_76_109, k141_76_108, k141_41_72, k141_153_7, k141_102_98, k141_124_11, k141_135_13, k141_76_150, k141_104_137, k141_140_2, k141_158_49, k141_62_52, k141_59_36, k141_47_36, k141_104_145, k141_104_146, k141_130_10, k141_62_46, k141_104_136, k141_104_112, k141_101_16, k141_102_117, k141_102_116, k141_136_122, k141_47_80, k141_102_135, k141_116_117, k141_9_26

Subsystem: Purine and Pyrimidine Biosynthesis